A KEGG organism pathway
Organism: Nostoc sp. UHCC 0870 (Prokaryotes > Bacteria > Cyanobacteriota > Nostoc)
Projected from a reference pathway through KEGG orthologs, so not all of it need apply to this organism.
Only part of this genome's gene assignments is listed here.

[Reactions]
Primary alcohol <=> Aldehyde. Primary alcohol + NAD+ <=> Aldehyde + NADH + H+ (R00623, EC 1.1.1.1). Catalysed by acetaldehyde dehydrogenase / alcohol dehydrogenase: adhE (L6494_02060).

Name of this pathway: Fatty acid degradation - Nostoc sp. UHCC 0870
KEGG pathway nosc00071
Class: Metabolism > Lipid metabolism
